A KEGG organism pathway
Organism: Burkholderia humptydooensis MSMB43 (Prokaryotes > Bacteria > Betaproteobacteria > Burkholderia)
Projected from a reference pathway through KEGG orthologs, so not all of it need apply to this organism.

Interactions and regulation (reference wiring, genes placed by orthology):
* Key: -> activation, -| inhibition, => induced expression, =| repressed expression, --- binding, -+- dissociation, ..> indirect effect, -/- lost interaction, ... state change.
* AQ610_03695 [MMAB] -> Cob(II)alamin (binding/association)

Genes:
* AQ610_03695: cobalamin adenosyltransferase [K00798; EC 2.5.1.17]
* AQ610_16760: 5-methyltetrahydrofolate--homocysteine methyltransferase [K00548; EC 2.1.1.13]
* AQ610_16765: methionine synthase [K00548; EC 2.1.1.13]

The pathway described above: Cobalamin transport and metabolism - Burkholderia humptydooensis MSMB43
KEGG pathway bud04980
Class: Organismal Systems > Digestive system
